One subsystem of filtered-Reactions.tbl (DriesClose/Validation-PaRMMoSaHN), a genome-scale metabolic model of an organism or community that the file does not name: 3 reactions and 2 genes.

- ATP + D-Fructose -> H+ + ADP + D-fructose-6-phosphate in the cytosol. ATP:D-fructose 6-phosphotransferase (EC 2.7.1.4), encoded by MAHDIM_03950 or MAHDIM_08080. KEGG R00760; MetaNetX MNXR106668.
- ATP + D-Fructose -> H+ + ADP + 6-O-phosphonato-beta-D-fructofuranose in the cytosol. ATP:D-fructose 6-phosphotransferase (EC 2.7.1.4), encoded by MAHDIM_03950 or MAHDIM_08080.
- ATP + FRUCTOSE -> H+ + ADP + 6-O-phosphonato-beta-D-fructofuranose in the cytosol. ATP:D-fructose 6-phosphotransferase (EC 2.7.1.4), encoded by MAHDIM_03950 or MAHDIM_08080.

Genes: MAHDIM_03950, MAHDIM_08080

Subsystem: sucrose degradation I (sucrose phosphotransferase)